Glutamate metabolism in an organism or community that the file does not name
Subsystem of ModelinRefCondition_sqdg183_9_12_15_c (bgoli/cbmpy-dev), a genome-scale metabolic model of an organism or community that the file does not name. It holds 6 reactions.
The model file names no subsystems; reactions are grouped by the subsystem or pathway that their identifiers have in BiGG, VMH, KEGG or MetaCyc, so a group may be only a fragment of its pathway.

- H+ + L-Glutamate → CO2 + 4-Aminobutanoate in the cytosol. Glutamate Decarboxylase (EC 4.1.1.15), no gene assigned.
- H2O + Nicotinamide adenine dinucleotide phosphate + L-Glutamate ⇌ H+ + Nicotinamide adenine dinucleotide phosphate - reduced + 2-Oxoglutarate + Ammonium in the cytosol. glutamate dehydrogenase (NADP) (EC 1.4.1.13, 1.4.1.3, 1.4.1.4), no gene assigned.
- H+ + Nicotinamide adenine dinucleotide - reduced + 2-Oxoglutarate + L-Glutamine → Nicotinamide adenine dinucleotide + 2 L-Glutamate in the cytosol. glutamate synthase (NADH2) (EC 1.4.1.14), no gene assigned.
- ATP + L-Glutamate + Ammonium → ADP + H+ + Phosphate + L-Glutamine in the cytosol. glutamine synthetase (EC 6.3.1.2), no gene assigned.
- H2O + L-Glutamine → L-Glutamate + Ammonium in the cytosol. glutaminase (EC 1.4.1.13, 1.4.7.1, 3.5.1.2), no gene assigned.
- ATP + H2O + L-Glutamine + L-Glutamyl-tRNA(Gln) → ADP + H+ + Phosphate + L-Glutamate + L-Glutaminyl-tRNA(Gln) in the cytosol. glutamyl-tRNA(Gln) amidotransferase (EC 6.3.5.7), no gene assigned.